Cardiolipin Biosynthesis CL(20:5(5Z,8Z,11Z,14Z,17Z)/20:5(5Z,8Z,11Z,14Z,17Z)/18:2(9Z,12Z)/16:0) (SMP0338038)

Organism: Mus musculus
Category: Metabolite Pathway / Metabolic

Description
Cardiolipin (CL) is an important component of the inner mitochondrial membrane where it constitutes about 20% of the total lipid composition. It is essential for the optimal function of numerous enzymes that are involved in mitochondrial energy metabolism (Wikipedia). Cardiolipin biosynthesis occurs mainly in the mitochondria, but there also exists an alternative synthesis route for CDP-diacylglycerol that takes place in the endoplasmic reticulum. This second route may supplement this pathway. All membrane-localized enzymes are coloured dark green in the image. First, dihydroxyacetone phosphate (or glycerone phosphate) from glycolysis is used by the cytosolic enzyme glycerol-3-phosphate dehydrogenase [NAD(+)] to synthesize sn-glycerol 3-phosphate. Second, the mitochondrial outer membrane enzyme glycerol-3-phosphate acyltransferase esterifies an acyl-group to the sn-1 position of sn-glycerol 3-phosphate to form 1-acyl-sn-glycerol 3-phosphate (lysophosphatidic acid or LPA). Third, the enzyme 1-acyl-sn-glycerol-3-phosphate acyltransferase converts LPA into phosphatidic acid (PA or 1,2-diacyl-sn-glycerol 3-phosphate) by esterifying an acyl-group to the sn-2 position of the glycerol backbone. PA is then transferred to the inner mitochondrial membrane to continue cardiolipin synthesis. Fourth, magnesium-dependent phosphatidate cytidylyltransferase catalyzes the conversion of PA into CDP-diacylglycerol. Fifth, CDP-diacylglycerol--glycerol-3-phosphate 3-phosphatidyltransferase synthesizes phosphatidylglycerophosphate (PGP). Sixth, phosphatidylglycerophosphatase and protein-tyrosine phosphatase dephosphorylates PGP to form phosphatidylglycerol (PG). Last, cardiolipin synthase catalyzes the synthesis of cardiolipin by transferring a phosphatidyl group from a second CDP-diacylglycerol to PG. It requires a divalent metal cation cofactor.

Reactions among these elements
1. Dihydroxyacetone phosphate + NADH => Glycerol 3-phosphate + NAD; catalysed by Glycerol-3-phosphate dehydrogenase [NAD(+)], cytoplasmic (Gpd1)
2. CDP-DG(20:5(5Z,8Z,11Z,14Z,17Z)/20:5(5Z,8Z,11Z,14Z,17Z)) + Glycerol 3-phosphate => PGP(20:5(5Z,8Z,11Z,14Z,17Z)/20:5(5Z,8Z,11Z,14Z,17Z)) + Cytidine monophosphate; catalysed by CDP-diacylglycerol--glycerol-3-phosphate 3-phosphatidyltransferase, mitochondrial
3. Eicosapentaenoyl-CoA + Glycerol 3-phosphate => Coenzyme A + LysoPA(20:5(5Z,8Z,11Z,14Z,17Z)/0:0); catalysed by Glycerol-3-phosphate acyltransferase (Gpam)
4. LysoPA(20:5(5Z,8Z,11Z,14Z,17Z)/0:0) + Eicosapentaenoyl-CoA => Coenzyme A + PA(20:5(5Z,8Z,11Z,14Z,17Z)/20:5(5Z,8Z,11Z,14Z,17Z)); catalysed by 1-Acyl-sn-glycerol-3-phosphate acyltransferase epsilon

Proteins
Glycerol-3-phosphate dehydrogenase [NAD(+)], cytoplasmic (Gpd1, P13707); Glycerol-3-phosphate dehydrogenase [NAD(+)], cytoplasmic (Gpd1, Q5DTS5); 1-Acyl-sn-glycerol-3-phosphate acyltransferase epsilon (Agpat5, Q9D1E8); 1-acyl-sn-glycerol-3-phosphate acyltransferase epsilon (Agpat5, Q8CGN6); Phosphatidate cytidylyltransferase 2 (Cds2, Q99L43); Phosphatidate cytidylyltransferase 2 (Cds2, Q6NSU1); CDP-diacylglycerol--glycerol-3-phosphate 3-phosphatidyltransferase, mitochondrial (Pgs1, Q8BHF7); CDP-diacylglycerol--glycerol-3-phosphate 3-phosphatidyltransferase, mitochondrial (Pgs1, Q8R4R7); Phosphatidylglycerophosphatase and protein-tyrosine phosphatase 1 (Ptpmt1, Q66GT5); Phosphatidylglycerophosphatase and protein-tyrosine phosphatase 1 (Ptpmt1, Q9D622); Glycerol-3-phosphate acyltransferase; Cardiolipin synthase

Genes in the diagram
Gpam, Crls1

Metabolites
CDP-DG(18:2(9Z,12Z)/16:0); CDP-DG(20:5(5Z,8Z,11Z,14Z,17Z)/20:5(5Z,8Z,11Z,14Z,17Z)); Coenzyme A; Cytidine monophosphate; Cytidine triphosphate; Dihydroxyacetone phosphate; Eicosapentaenoyl-CoA; Glycerol 3-phosphate; Hydrogen Ion; LysoPA(20:5(5Z,8Z,11Z,14Z,17Z)/0:0); NAD; NADH; PA(20:5(5Z,8Z,11Z,14Z,17Z)/20:5(5Z,8Z,11Z,14Z,17Z)); PG(16:0/16:0); PGP(20:5(5Z,8Z,11Z,14Z,17Z)/20:5(5Z,8Z,11Z,14Z,17Z)); Phosphate; Pyrophosphate; Water

References
PMID 3027100, PMID 3755721, PMID 3015943, PMID 1721057, PMID 16682971, PMID 16141072